Lactobacillus rhamnosus strain Lrh25 (Tjmoutinho/Lactobacillus): Primary bile acid biosynthesis
Organism: Lacticaseibacillus rhamnosus
6 reactions and 2 genes.
The model file names no subsystems; reactions are grouped by the subsystem or pathway that their identifiers have in BiGG, VMH, KEGG or MetaCyc, so a group may be only a fragment of its pathway.

- H2O + Taurochenodeoxycholate ⇌ Taurine + Chenodiol in the cytosol. chenodeoxycholoyltaurine amidohydrolase (EC 3.5.1.24, 3.5.1.74), encoded by 47715_._160_._peg_._1140.
- H2O + Taurocholate ⇌ Taurine + Cholate in the cytosol. Taurocholate amidohydrolase (EC 3.5.1.24), encoded by 47715_._160_._peg_._1140.
- H2O + Glycocholate ⇌ Glycine + Cholate in the cytosol. Glycocholate amidohydrolase (EC 3.5.1.24), encoded by 47715_._160_._peg_._1140.
- H2O + Glycochenodeoxycholate ⇌ Glycine + Chenodiol in the cytosol. Glycochenodeoxycholate amidohydrolase (EC 3.5.1.24), encoded by 47715_._160_._peg_._1140.
- Propionyl-CoA + Choloyl-CoA ⇌ CoA + 3alpha,7alpha,12alpha-Trihydroxy-5beta-24-oxocholestanoyl-CoA in the cytosol. 3alpha,7alpha,12alpha-trihydroxy-5beta-cholanoyl-CoA:propanoyl-CoA C-acyltransferase (EC 2.3.1.176), encoded by 47715_._160_._peg_._740.
- Propionyl-CoA + Chenodeoxycholoyl-CoA ⇌ CoA + 3alpha,7alpha-Dihydroxy-5beta-24-oxocholestanoyl-CoA in the cytosol. Propanoyl-CoA:acetyl-CoA C-acyltransferase (EC 2.3.1.176), encoded by 47715_._160_._peg_._740.

Genes: 47715_._160_._peg_._1140, 47715_._160_._peg_._740